# beta-Lactam resistance - Rhodococcus sp. H-CA8f
KEGG pathway rhoh01501
Organism: Rhodococcus sp. H-CA8f (Prokaryotes > Bacteria > Actinomycetota > Rhodococcus)
Projected from a reference pathway through KEGG orthologs, so not all of it need apply to this organism.
Only part of this genome's gene assignments is listed here.
Class: Human Diseases > Drug resistance: antimicrobial

The beta-lactam antibiotics are the most widely used group of antibiotics, which exert their effect by interfering with the structural crosslinking of peptidoglycans in bacterial cell walls. Over the past decades, a rapid increase in the number of beta-lactam-resistant clinical isolates is observed. Bacterial resistance to beta-lactam antibiotics can be achieved by any of the following strategies: producing inactivating enzymes called beta-lactamases, altering the beta-lactam targets of penicillin-binding proteins (PBPs), reducing transport of beta-lactams into the periplasmic space via changes in porins, and using the mechanisms for exclusion of beta-lactams by way of efflux pumps. Resistance may result from intrinsic properties of organisms, through gene mutations, and through plasmid- and transposon-specified genes.

Interactions and regulation (reference wiring, genes placed by orthology)
* Key: -> activation, -| inhibition, => induced expression, =| repressed expression, --- binding, -+- dissociation, ..> indirect effect, -/- lost interaction, ... state change.
* CPI83_24255 [penP] -| beta-Lactam antibiotics
* beta-Lactam antibiotics -| CPI83_12470 [ftsI]

Genes
* CPI83_23685: beta-glucosidase [K01207; EC 3.2.1.52]
* CPI83_12470: penicillin-binding protein 2 [K03587; EC 3.4.16.4]
* CPI83_24255: serine hydrolase [K17836; EC 3.5.2.6]

Modules complete in this genome
* beta-Lactam resistance, Bla system (M00627)
